Fatty acid synthesis in Streptococcus lutetiensis 033
Subsystem of AGORA2 Streptococcus lutetiensis 033, a genome-scale metabolic model of Streptococcus lutetiensis 033, version 2.01. It holds 99 reactions and 5 genes.

- 10-methyl-undecanoyl-ACP + H+ + Malonyl-[acyl-carrier protein] → 12-methyl-3-oxo-tridecanoyl-ACP + acyl carrier protein + CO2 in the cytosol. 10-methyl-undecanoyl-ACPmalonyl-[acyl-carrier-protein] C-acyltransferase (decarboxylating) (EC 2.3.1.41), encoded by g.206799.CDS.813 and g.206799.CDS.73.
- 12-methyl-3-oxo-tridecanoyl-ACP + H+ + NADPH ⇌ 12-methyl-3-hydroxy-tridecanoyl-ACP + NADP+ in the cytosol. 12-methyl-3-oxo-tridecanoyl-ACPNADP+ oxidoreductase (EC 1.1.1.100), encoded by g.206799.CDS.902 or g.206799.CDS.1879.
- 12-methyl-3-hydroxy-tridecanoyl-ACP → 12-methyl-trans-tridec-2-enoyl-ACP + H2O in the cytosol. 12-methyl-3-hydroxy-tridecanoyl-ACP hydro-lyase (EC 4.2.1.59), encoded by g.206799.CDS.877.
- 12-methyl-tridecanoyl-ACP + H+ + Malonyl-[acyl-carrier protein] → 14-methyl-3-oxo-pentadecanoyl-ACP + acyl carrier protein + CO2 in the cytosol. 12-methyl-tridecanoyl-ACPmalonyl-[acyl-carrier-protein] C-acyltransferase (decarboxylating) (EC 2.3.1.41), encoded by g.206799.CDS.813 and g.206799.CDS.73.
- 14-methyl-3-oxo-pentadecanoyl-ACP + H+ + NADPH ⇌ 14-methyl-3-hydroxy-pentadecanoyl-ACP + NADP+ in the cytosol. 14-methyl-3-oxo-pentadecanoyl-ACPNADP+ oxidoreductase (EC 1.1.1.100), encoded by g.206799.CDS.1879 or g.206799.CDS.902.
- 14-methyl-3-hydroxy-pentadecanoyl-ACP → 14-methyl-trans-pentadec-2-enoyl-ACP + H2O in the cytosol. 14-methyl-3-hydroxy-pentadecanoyl-ACP hydro-lyase (EC 4.2.1.59), encoded by g.206799.CDS.877.
- 2-methylpropionyl-ACP,isobutyryl-ACP + H+ + Malonyl-[acyl-carrier protein] → 4-methyl-3-oxo-pentanoyl-ACP + acyl carrier protein + CO2 in the cytosol. 2-methylpropionyl-ACPmalonyl-[acyl-carrier-protein] C-acyltransferase (decarboxylating) (EC 2.3.1.41), encoded by g.206799.CDS.73 and g.206799.CDS.813.
- 4-methyl-3-oxo-pentanoyl-ACP + H+ + NADPH ⇌ 4-methyl-3-hydroxy-pentanoyl-ACP + NADP+ in the cytosol. 4-methyl-3-oxo-pentanoyl-ACPNADP+ oxidoreductase (EC 1.1.1.100), encoded by g.206799.CDS.1879 or g.206799.CDS.902.
- 4-methyl-3-hydroxy-pentanoyl-ACP → 4-methyl-trans-pent-2-enoyl-ACP + H2O in the cytosol. 4-methyl-3-hydroxy-pentanoyl-ACP hydro-lyase (EC 4.2.1.59), encoded by g.206799.CDS.877.
- 3-methylbutanoyl-ACP,isovaleryl-ACP + H+ + Malonyl-[acyl-carrier protein] → 5-methyl-3-oxo-hexanoyl-ACP + acyl carrier protein + CO2 in the cytosol. 3-methylbutanoyl-ACPmalonyl-[acyl-carrier-protein] C-acyltransferase (decarboxylating) (EC 2.3.1.41), encoded by g.206799.CDS.813 and g.206799.CDS.73.
- 5-methyl-3-oxo-hexanoyl-ACP + H+ + NADPH ⇌ 5-methyl-3-hydroxy-hexanoyl-ACP + NADP+ in the cytosol. 5-methyl-3-oxo-hexanoyl-ACPNADP+ oxidoreductase (EC 1.1.1.100), encoded by g.206799.CDS.902 or g.206799.CDS.1879.
- 5-methyl-3-hydroxy-hexanoyl-ACP → 5-methyl-trans-hex-2-enoyl-ACP + H2O in the cytosol. 5-methyl-3-hydroxy-hexanoyl-ACP hydro-lyase (EC 4.2.1.59), encoded by g.206799.CDS.877.
- 5-methyl-trans-hex-2-enoyl-ACP + H+ + NADH → 5-methyl-hexanoyl-ACP + NAD+ in the cytosol. 5-methyl-trans-hex-2-enoyl-ACPNAD+ oxidoreductase (A-specific) (EC 1.3.1.9), no gene assigned.
- 5-methyl-hexanoyl-ACP + H+ + Malonyl-[acyl-carrier protein] → 7-methyl-3-oxo-octanoyl-ACP + acyl carrier protein + CO2 in the cytosol. 5-methyl-hexanoyl-ACPmalonyl-[acyl-carrier-protein] C-acyltransferase (decarboxylating) (EC 2.3.1.41), encoded by g.206799.CDS.73 and g.206799.CDS.813.
- 7-methyl-3-oxo-octanoyl-ACP + H+ + NADPH ⇌ 7-methyl-3-hydroxy-octanoyl-ACP + NADP+ in the cytosol. 7-methyl-3-oxo-octanoyl-ACPNADP+ oxidoreductase (EC 1.1.1.100), encoded by g.206799.CDS.902 or g.206799.CDS.1879.
- 7-methyl-3-hydroxy-octanoyl-ACP → 7-methyl-trans-oct-2-enoyl-ACP + H2O in the cytosol. 7-methyl-3-hydroxy-octanoyl-ACP hydro-lyase (EC 4.2.1.59), encoded by g.206799.CDS.877.
- 7-methyl-trans-oct-2-enoyl-ACP + H+ + NADH → 7-methyl-octanoyl-ACP + NAD+ in the cytosol. 7-methyl-trans-oct-2-enoyl-ACPNAD+ oxidoreductase (A-specific) (EC 1.3.1.9), no gene assigned.
- 7-methyl-octanoyl-ACP + H+ + Malonyl-[acyl-carrier protein] → 9-methyl-3-oxo-decanoyl-ACP + acyl carrier protein + CO2 in the cytosol. 7-methyl-octanoyl-ACPmalonyl-[acyl-carrier-protein] C-acyltransferase (decarboxylating) (EC 2.3.1.41), encoded by g.206799.CDS.73 and g.206799.CDS.813.
- 9-methyl-3-oxo-decanoyl-ACP + H+ + NADPH ⇌ 9-methyl-3-hydroxy-decanoyl-ACP + NADP+ in the cytosol. 9-methyl-3-oxo-decanoyl-ACPNADP+ oxidoreductase (EC 1.1.1.100), encoded by g.206799.CDS.902 or g.206799.CDS.1879.
- 9-methyl-3-hydroxy-decanoyl-ACP → 9-methyl-trans-dec-2-enoyl-ACP + H2O in the cytosol. 9-methyl-3-hydroxy-decanoyl-ACP hydro-lyase (EC 4.2.1.59), encoded by g.206799.CDS.877.
- 9-methyl-trans-dec-2-enoyl-ACP + H+ + NADH → 9-methyl-decanoyl-ACP + NAD+ in the cytosol. 9-methyl-trans-dec-2-enoyl-ACPNAD+ oxidoreductase (A-specific) (EC 1.3.1.9), no gene assigned.
- 9-methyl-decanoyl-ACP + H+ + Malonyl-[acyl-carrier protein] → 11-methyl-3-oxo-dodecanoyl-ACP + acyl carrier protein + CO2 in the cytosol. 9-methyl-decanoyl-ACPmalonyl-[acyl-carrier-protein] C-acyltransferase (decarboxylating) (EC 2.3.1.41), encoded by g.206799.CDS.73 and g.206799.CDS.813.
- 11-methyl-3-oxo-dodecanoyl-ACP + H+ + NADPH ⇌ 11-methyl-3-hydroxy-dodecanoyl-ACP + NADP+ in the cytosol. 11-methyl-3-oxo-dodecanoyl-ACPNADP+ oxidoreductase (EC 1.1.1.100), encoded by g.206799.CDS.902 or g.206799.CDS.1879.
- 11-methyl-3-hydroxy-dodecanoyl-ACP → 11-methyl-trans-dodec-2-enoyl-ACP + H2O in the cytosol. 11-methyl-3-hydroxy-dodecanoyl-ACP hydro-lyase (EC 4.2.1.59), encoded by g.206799.CDS.877.
- 11-methyl-trans-dodec-2-enoyl-ACP + H+ + NADH → 11-methyl-dodecanoyl-ACP + NAD+ in the cytosol. 11-methyl-trans-dodec-2-enoyl-ACPNAD+ oxidoreductase (A-specific) (EC 1.3.1.9), no gene assigned.
- 11-methyl-dodecanoyl-ACP + H+ + Malonyl-[acyl-carrier protein] → 13-methyl-3-oxo-tetra-decanoyl-ACP + acyl carrier protein + CO2 in the cytosol. 11-methyl-dodecanoyl-ACPmalonyl-[acyl-carrier-protein] C-acyltransferase (decarboxylating) (EC 2.3.1.41), encoded by g.206799.CDS.813 and g.206799.CDS.73.
- 13-methyl-3-oxo-tetra-decanoyl-ACP + H+ + NADPH ⇌ 13-methyl-3-hydroxy-tetra-decanoyl-ACP + NADP+ in the cytosol. 13-methyl-3-oxo-tetra-decanoyl-ACPNADP+ oxidoreductase (EC 1.1.1.100), encoded by g.206799.CDS.902 or g.206799.CDS.1879.
- 13-methyl-3-hydroxy-tetra-decanoyl-ACP → 13-methyl-trans-tetra-dec-2-enoyl-ACP + H2O in the cytosol. 13-methyl-3-hydroxy-tetra-decanoyl-ACP hydro-lyase (EC 4.2.1.59), encoded by g.206799.CDS.877.
- 13-methyl-trans-tetra-dec-2-enoyl-ACP + H+ + NADH → 13-methyl-tetra-decanoyl-ACP + NAD+ in the cytosol. 13-methyl-trans-tetra-dec-2-enoyl-ACPNAD+ oxidoreductase (A-specific) (EC 1.3.1.9), no gene assigned.
- 13-methyl-tetra-decanoyl-ACP + H+ + Malonyl-[acyl-carrier protein] → 15-methyl-3-oxo-hexa-decanoyl-ACP + acyl carrier protein + CO2 in the cytosol. 13-methyl-tetra-decanoyl-ACPmalonyl-[acyl-carrier-protein] C-acyltransferase (decarboxylating) (EC 2.3.1.41), encoded by g.206799.CDS.73 and g.206799.CDS.813.
- 15-methyl-3-oxo-hexa-decanoyl-ACP + H+ + NADPH ⇌ 15-methyl-3-hydroxy-hexa-decanoyl-ACP + NADP+ in the cytosol. 15-methyl-3-oxo-hexa-decanoyl-ACPNADP+ oxidoreductase (EC 1.1.1.100), encoded by g.206799.CDS.1879 or g.206799.CDS.902.
- 15-methyl-3-hydroxy-hexa-decanoyl-ACP → 15-methyl-trans-hexa-dec-2-enoyl-ACP + H2O in the cytosol. 15-methyl-3-hydroxy-hexa-decanoyl-ACP hydro-lyase (EC 4.2.1.59), encoded by g.206799.CDS.877.
- 15-methyl-trans-hexa-dec-2-enoyl-ACP + H+ + NADH → 15-methyl-hexa-decanoyl-ACP + NAD+ in the cytosol. 15-methyl-trans-hexa-dec-2-enoyl-ACPNAD+ oxidoreductase (A-specific) (EC 1.3.1.9), no gene assigned.
- 2-methylbutanoyl-ACP,2-methylbutyryl-ACP + H+ + Malonyl-[acyl-carrier protein] → 4-methyl-3-oxo-hexanoyl-ACP + acyl carrier protein + CO2 in the cytosol. 4-methyl-3-oxo-hexanoyl-ACPmalonyl-[acyl-carrier-protein] C-acyltransferase (decarboxylating) (EC 2.3.1.41), encoded by g.206799.CDS.73 and g.206799.CDS.813.
- 4-methyl-3-oxo-hexanoyl-ACP + H+ + NADPH ⇌ 4-methyl-3-hydroxy-hexanoyl-ACP + NADP+ in the cytosol. 4-methyl-3-oxo-hexanoyl-ACPNADP+ oxidoreductase (EC 1.1.1.100), encoded by g.206799.CDS.902 or g.206799.CDS.1879.
- 4-methyl-3-hydroxy-hexanoyl-ACP → 4-methyl-trans-hex-2-enoyl-ACP + H2O in the cytosol. 4-methyl-3-hydroxy-hexanoyl-ACP hydro-lyase (EC 4.2.1.59), encoded by g.206799.CDS.877.
- 4-methyl-trans-hex-2-enoyl-ACP + H+ + NADH → 4-methyl-hexanoyl-ACP + NAD+ in the cytosol. 4-methyl-trans-hex-2-enoyl-ACPNAD+ oxidoreductase (A-specific) (EC 1.3.1.9), no gene assigned.
- 4-methyl-hexanoyl-ACP + H+ + Malonyl-[acyl-carrier protein] → 6-methyl-3-oxo-octanoyl-ACP + acyl carrier protein + CO2 in the cytosol. 4-methyl-hexanoyl-ACPmalonyl-[acyl-carrier-protein] C-acyltransferase (decarboxylating) (EC 2.3.1.41), encoded by g.206799.CDS.73 and g.206799.CDS.813.
- 6-methyl-3-oxo-octanoyl-ACP + H+ + NADPH ⇌ 6-methyl-3-hydroxy-octanoyl-ACP + NADP+ in the cytosol. 6-methyl-3-oxo-octanoyl-ACPNADP+ oxidoreductase (EC 1.1.1.100), encoded by g.206799.CDS.1879 or g.206799.CDS.902.
- 6-methyl-3-hydroxy-octanoyl-ACP → 6-methyl-trans-oct-2-enoyl-ACP + H2O in the cytosol. 6-methyl-3-hydroxy-octanoyl-ACP hydro-lyase (EC 4.2.1.59), encoded by g.206799.CDS.877.
- 6-methyl-trans-oct-2-enoyl-ACP + H+ + NADH → 6-methyl-octanoyl-ACP + NAD+ in the cytosol. 6-methyl-trans-oct-2-enoyl-ACPNAD+ oxidoreductase (A-specific) (EC 1.3.1.9), no gene assigned.
- 6-methyl-octanoyl-ACP + H+ + Malonyl-[acyl-carrier protein] → 8-methyl-3-oxo-decanoyl-ACP + acyl carrier protein + CO2 in the cytosol. 6-methyl-octanoyl-ACPmalonyl-[acyl-carrier-protein] C-acyltransferase (decarboxylating) (EC 2.3.1.41), encoded by g.206799.CDS.73 and g.206799.CDS.813.
- 8-methyl-3-oxo-decanoyl-ACP + H+ + NADPH ⇌ 8-methyl-3-hydroxy-decanoyl-ACP + NADP+ in the cytosol. 8-methyl-3-oxo-decanoyl-ACPNADP+ oxidoreductase (EC 1.1.1.100), encoded by g.206799.CDS.902 or g.206799.CDS.1879.
- 8-methyl-3-hydroxy-decanoyl-ACP → 8-methyl-trans-dec-2-enoyl-ACP + H2O in the cytosol. 8-methyl-3-hydroxy-decanoyl-ACP hydro-lyase (EC 4.2.1.59), encoded by g.206799.CDS.877.
- 8-methyl-trans-dec-2-enoyl-ACP + H+ + NADH → 8-methyl-decanoyl-ACP + NAD+ in the cytosol. 8-methyl-trans-dec-2-enoyl-ACPNAD+ oxidoreductase (A-specific) (EC 1.3.1.9), no gene assigned.
- 8-methyl-decanoyl-ACP + H+ + Malonyl-[acyl-carrier protein] → 10-methyl-3-oxo-dodecanoyl-ACP + acyl carrier protein + CO2 in the cytosol. 8-methyl-decanoyl-ACPmalonyl-[acyl-carrier-protein] C-acyltransferase (decarboxylating) (EC 2.3.1.41), encoded by g.206799.CDS.73 and g.206799.CDS.813.
- 10-methyl-3-oxo-dodecanoyl-ACP + H+ + NADPH ⇌ 10-methyl-3-hydroxy-dodecanoyl-ACP + NADP+ in the cytosol. 10-methyl-3-oxo-dodecanoyl-ACPNADP+ oxidoreductase (EC 1.1.1.100), encoded by g.206799.CDS.902 or g.206799.CDS.1879.
- 10-methyl-3-hydroxy-dodecanoyl-ACP → 10-methyl-trans-dodec-2-enoyl-ACP + H2O in the cytosol. 10-methyl-3-hydroxy-dodecanoyl-ACP hydro-lyase (EC 4.2.1.59), encoded by g.206799.CDS.877.
- 10-methyl-trans-dodec-2-enoyl-ACP + H+ + NADH → 10-methyl-dodecanoyl-ACP + NAD+ in the cytosol. 10-methyl-trans-dodec-2-enoyl-ACPNAD+ oxidoreductase (A-specific) (EC 1.3.1.9), no gene assigned.
- 10-methyl-dodecanoyl-ACP + H+ + Malonyl-[acyl-carrier protein] → 12-methyl-3-oxo-tetra-decanoyl-ACP + acyl carrier protein + CO2 in the cytosol. 10-methyl-dodecanoyl-ACPmalonyl-[acyl-carrier-protein] C-acyltransferase (decarboxylating) (EC 2.3.1.41), encoded by g.206799.CDS.73 and g.206799.CDS.813.
- 12-methyl-3-oxo-tetra-decanoyl-ACP + H+ + NADPH ⇌ 12-methyl-3-hydroxy-tetra-decanoyl-ACP + NADP+ in the cytosol. 12-methyl-3-oxo-tetra-decanoyl-ACPNADP+ oxidoreductase (EC 1.1.1.100), encoded by g.206799.CDS.1879 or g.206799.CDS.902.
- 12-methyl-3-hydroxy-tetra-decanoyl-ACP → 12-methyl-trans-tetra-dec-2-enoyl-ACP + H2O in the cytosol. 12-methyl-3-hydroxy-tetra-decanoyl-ACP hydro-lyase (EC 4.2.1.59), encoded by g.206799.CDS.877.
- 12-methyl-trans-tetra-dec-2-enoyl-ACP + H+ + NADH → 12-methyl-tetra-decanoyl-ACP + NAD+ in the cytosol. 12-methyl-trans-tetra-dec-2-enoyl-ACPNAD+ oxidoreductase (A-specific) (EC 1.3.1.9), no gene assigned.
- 12-methyl-tetra-decanoyl-ACP + H+ + Malonyl-[acyl-carrier protein] → 14-methyl-3-oxo-hexa-decanoyl-ACP + acyl carrier protein + CO2 in the cytosol. 12-methyl-tetra-decanoyl-ACPmalonyl-[acyl-carrier-protein] C-acyltransferase (decarboxylating) (EC 2.3.1.41), encoded by g.206799.CDS.73 and g.206799.CDS.813.
- 14-methyl-3-oxo-hexa-decanoyl-ACP + H+ + NADPH ⇌ 14-methyl-3-hydroxy-hexa-decanoyl-ACP + NADP+ in the cytosol. 14-methyl-3-oxo-hexa-decanoyl-ACPNADP+ oxidoreductase (EC 1.1.1.100), encoded by g.206799.CDS.902 or g.206799.CDS.1879.
- 14-methyl-3-hydroxy-hexa-decanoyl-ACP → 14-methyl-trans-hexa-dec-2-enoyl-ACP + H2O in the cytosol. 14-methyl-3-hydroxy-hexa-decanoyl-ACP hydro-lyase (EC 4.2.1.59), encoded by g.206799.CDS.877.
- 14-methyl-trans-hexa-dec-2-enoyl-ACP + H+ + NADH → 14-methyl-hexa-decanoyl-ACP + NAD+ in the cytosol. 14-methyl-trans-hexa-dec-2-enoyl-ACPNAD+ oxidoreductase (A-specific) (EC 1.3.1.9), no gene assigned.
- 4-methyl-pentanoyl-ACP + H+ + Malonyl-[acyl-carrier protein] → 6-methyl-3-oxo-heptanoyl-ACP + acyl carrier protein + CO2 in the cytosol. 4-methyl-pentanoyl-ACPmalonyl-[acyl-carrier-protein] C-acyltransferase (decarboxylating) (EC 2.3.1.41), encoded by g.206799.CDS.813 and g.206799.CDS.73.
- 6-methyl-3-oxo-heptanoyl-ACP + H+ + NADPH ⇌ 6-methyl-3-hydroxy-heptanoyl-ACP + NADP+ in the cytosol. 6-methyl-3-oxo-heptanoyl-ACPNADP+ oxidoreductase (EC 1.1.1.100), encoded by g.206799.CDS.1879 or g.206799.CDS.902.
- 6-methyl-3-hydroxy-heptanoyl-ACP → 6-methyl-trans-hept-2-enoyl-ACP + H2O in the cytosol. 6-methyl-3-hydroxy-heptanoyl-ACP hydro-lyase (EC 4.2.1.59), encoded by g.206799.CDS.877.
- 6-methyl-heptanoyl-ACP + H+ + Malonyl-[acyl-carrier protein] → 8-methyl-3-oxo-nonanoyl-ACP + acyl carrier protein + CO2 in the cytosol. 6-methyl-heptanoyl-ACPmalonyl-[acyl-carrier-protein] C-acyltransferase (decarboxylating) (EC 2.3.1.41), encoded by g.206799.CDS.73 and g.206799.CDS.813.
- 8-methyl-3-oxo-nonanoyl-ACP + H+ + NADPH ⇌ 8-methyl-3-hydroxy-nonanoyl-ACP + NADP+ in the cytosol. 8-methyl-3-oxo-nonanoyl-ACPNADP+ oxidoreductase (EC 1.1.1.100), encoded by g.206799.CDS.1879 or g.206799.CDS.902.
- 8-methyl-3-hydroxy-nonanoyl-ACP → 8-methyl-trans-non-2-enoyl-ACP + H2O in the cytosol. 8-methyl-3-hydroxy-nonanoyl-ACP hydro-lyase (EC 4.2.1.59), encoded by g.206799.CDS.877.
- 8-methyl-nonanoyl-ACP + H+ + Malonyl-[acyl-carrier protein] → 10-methyl-3-oxo-undecanoyl-ACP + acyl carrier protein + CO2 in the cytosol. 8-methyl-nonanoyl-ACPmalonyl-[acyl-carrier-protein] C-acyltransferase (decarboxylating) (EC 2.3.1.41), encoded by g.206799.CDS.813 and g.206799.CDS.73.
- 10-methyl-3-oxo-undecanoyl-ACP + H+ + NADPH ⇌ 10-methyl-3-hydroxy-undecanoyl-ACP + NADP+ in the cytosol. 10-methyl-3-oxo-undecanoyl-ACPNADP+ oxidoreductase (EC 1.1.1.100), encoded by g.206799.CDS.902 or g.206799.CDS.1879.
- 10-methyl-3-hydroxy-undecanoyl-ACP → 10-methyl-trans-undec-2-enoyl-ACP + H2O in the cytosol. 10-methyl-3-hydroxy-undecanoyl-ACP hydro-lyase (EC 4.2.1.59), encoded by g.206799.CDS.877.
- H+ + NADH + trans-3-cis-5-dodecenoyl-[acyl-carrier protein] → cis-dodec-5-enoyl-[acyl-carrier protein] (n-C12:1) + NAD+ in the cytosol. enoyl-[acyl-carrier-protein] reductase (NADH) (n-C12:1) (EC 1.3.1.9), no gene assigned.
- Acetyl-ACP + H+ + Malonyl-[acyl-carrier protein] → acyl carrier protein + Acetoacetyl-ACP + CO2 in the cytosol. beta-ketoacyl-ACP synthase (EC 2.3.1.41), encoded by g.206799.CDS.73 and g.206799.CDS.813.
- Acetoacetyl-ACP + H+ + NADPH ⇌ (3R)-3-Hydroxyacyl-[acyl-carrier protein] + NADP+ in the cytosol. 3-oxoacyl-[acyl-carrier-protein] reductase (n-C4:0) (EC 1.1.1.100), encoded by g.206799.CDS.902 or g.206799.CDS.1879.
- (3R)-3-Hydroxyacyl-[acyl-carrier protein] → But-2-enoyl-[acyl-carrier protein] + H2O in the cytosol. 3-hydroxyacyl-[acyl-carrier-protein] dehydratase (n-C4:0) (EC 4.2.1.59), encoded by g.206799.CDS.877.
- But-2-enoyl-[acyl-carrier protein] + H+ + NADH → Butyryl-ACP (n-C4:0ACP) + NAD+ in the cytosol. enoyl-[acyl-carrier-protein] reductase (NADH) (n-C4:0) (EC 1.3.1.9), no gene assigned.
- Butyryl-ACP (n-C4:0ACP) + H+ + Malonyl-[acyl-carrier protein] → 3-Oxohexanoyl-[acyl-carrier protein] + acyl carrier protein + CO2 in the cytosol. 3-oxoacyl-[acyl-carrier-protein] synthase (n-C6:0) (EC 2.3.1.41), encoded by g.206799.CDS.813 and g.206799.CDS.73.
- 3-Oxohexanoyl-[acyl-carrier protein] + H+ + NADPH ⇌ (R)-3-Hydroxyhexanoyl-[acyl-carrier protein] + NADP+ in the cytosol. 3-oxoacyl-[acyl-carrier-protein] reductase (n-C6:0) (EC 1.1.1.100), encoded by g.206799.CDS.902 or g.206799.CDS.1879.
- (R)-3-Hydroxyhexanoyl-[acyl-carrier protein] → H2O + trans-Hex-2-enoyl-[acyl-carrier protein] in the cytosol. 3-hydroxyacyl-[acyl-carrier-protein] dehydratase (n-C6:0) (EC 4.2.1.59), encoded by g.206799.CDS.877.
- H+ + NADH + trans-Hex-2-enoyl-[acyl-carrier protein] → Hexanoyl-ACP (n-C6:0ACP) + NAD+ in the cytosol. enoyl-[acyl-carrier-protein] reductase (NADH) (n-C6:0) (EC 1.3.1.9), no gene assigned.
- H+ + Hexanoyl-ACP (n-C6:0ACP) + Malonyl-[acyl-carrier protein] → 3-Oxooctanoyl-[acyl-carrier protein] + acyl carrier protein + CO2 in the cytosol. 3-oxoacyl-[acyl-carrier-protein] synthase (n-C8:0) (EC 2.3.1.41), encoded by g.206799.CDS.73 and g.206799.CDS.813.
- 3-Oxooctanoyl-[acyl-carrier protein] + H+ + NADPH ⇌ (R)-3-Hydroxyoctanoyl-[acyl-carrier protein] + NADP+ in the cytosol. 3-oxoacyl-[acyl-carrier-protein] reductase (n-C8:0) (EC 1.1.1.100), encoded by g.206799.CDS.902 or g.206799.CDS.1879.
- (R)-3-Hydroxyoctanoyl-[acyl-carrier protein] → H2O + trans-Oct-2-enoyl-[acyl-carrier protein] in the cytosol. 3-hydroxyacyl-[acyl-carrier-protein] dehydratase (n-C8:0) (EC 4.2.1.59), encoded by g.206799.CDS.877.
- H+ + NADH + trans-Oct-2-enoyl-[acyl-carrier protein] → NAD+ + Octanoyl-ACP (n-C8:0ACP) in the cytosol. enoyl-[acyl-carrier-protein] reductase (NADH) (n-C8:0) (EC 1.3.1.9), no gene assigned.
- H+ + Malonyl-[acyl-carrier protein] + Octanoyl-ACP (n-C8:0ACP) → 3-Oxodecanoyl-[acyl-carrier protein] + acyl carrier protein + CO2 in the cytosol. 3-oxoacyl-[acyl-carrier-protein] synthase (n-C10:0) (EC 2.3.1.41), encoded by g.206799.CDS.73 and g.206799.CDS.813.
- 3-Oxodecanoyl-[acyl-carrier protein] + H+ + NADPH ⇌ (R)-3-Hydroxydecanoyl-[acyl-carrier protein] + NADP+ in the cytosol. 3-oxoacyl-[acyl-carrier-protein] reductase (n-C10:0) (EC 1.1.1.100), encoded by g.206799.CDS.1879 or g.206799.CDS.902.
- (R)-3-Hydroxydecanoyl-[acyl-carrier protein] → H2O + trans-Dec-2-enoyl-[acyl-carrier protein] in the cytosol. 3-hydroxyacyl-[acyl-carrier-protein] dehydratase (n-C10:0) (EC 4.2.1.59), encoded by g.206799.CDS.877.
- H+ + NADH + trans-Dec-2-enoyl-[acyl-carrier protein] → Decanoyl-ACP (n-C10:0ACP) + NAD+ in the cytosol. enoyl-[acyl-carrier-protein] reductase (NADH) (n-C10:0) (EC 1.3.1.9), no gene assigned.
- Decanoyl-ACP (n-C10:0ACP) + H+ + Malonyl-[acyl-carrier protein] → 3-Oxododecanoyl-[acyl-carrier protein] + acyl carrier protein + CO2 in the cytosol. 3-oxoacyl-[acyl-carrier-protein] synthase (n-C12:0) (EC 2.3.1.41), encoded by g.206799.CDS.813 and g.206799.CDS.73.
- 3-Oxododecanoyl-[acyl-carrier protein] + H+ + NADPH ⇌ (R)-3-Hydroxydodecanoyl-[acyl-carrier protein] + NADP+ in the cytosol. 3-oxoacyl-[acyl-carrier-protein] reductase (n-C12:0) (EC 1.1.1.100), encoded by g.206799.CDS.1879 or g.206799.CDS.902.
- (R)-3-Hydroxydodecanoyl-[acyl-carrier protein] → H2O + trans-Dodec-2-enoyl-[acyl-carrier protein] in the cytosol. 3-hydroxyacyl-[acyl-carrier-protein] dehydratase (n-C12:0) (EC 4.2.1.59), encoded by g.206799.CDS.877.
- H+ + NADH + trans-Dodec-2-enoyl-[acyl-carrier protein] → Dodecanoyl-ACP (n-C12:0ACP) + NAD+ in the cytosol. enoyl-[acyl-carrier-protein] reductase (NADH) (n-C12:0) (EC 1.3.1.9), no gene assigned.
- Dodecanoyl-ACP (n-C12:0ACP) + H+ + Malonyl-[acyl-carrier protein] → 3-Oxotetradecanoyl-[acyl-carrier protein] + acyl carrier protein + CO2 in the cytosol. 3-oxoacyl-[acyl-carrier-protein] synthase (n-C14:0) (EC 2.3.1.41), encoded by g.206799.CDS.813 and g.206799.CDS.73.
- 3-Oxotetradecanoyl-[acyl-carrier protein] + H+ + NADPH ⇌ (R)-3-Hydroxytetradecanoyl-[acyl-carrier protein] + NADP+ in the cytosol. 3-oxoacyl-[acyl-carrier-protein] reductase (n-C14:0) (EC 1.1.1.100), encoded by g.206799.CDS.1879 or g.206799.CDS.902.
- (R)-3-Hydroxytetradecanoyl-[acyl-carrier protein] → H2O + trans-Tetradec-2-enoyl-[acyl-carrier protein] in the cytosol. 3-hydroxyacyl-[acyl-carrier-protein] dehydratase (n-C14:0) (EC 4.2.1.59), encoded by g.206799.CDS.877.
- H+ + NADH + trans-Tetradec-2-enoyl-[acyl-carrier protein] → Myristoyl-ACP (n-C14:0ACP) + NAD+ in the cytosol. enoyl-[acyl-carrier-protein] reductase (NADH) (n-C14:0) (EC 1.3.1.9), no gene assigned.
- H+ + Malonyl-[acyl-carrier protein] + Myristoyl-ACP (n-C14:0ACP) → 3-Oxohexadecanoyl-[acyl-carrier protein] + acyl carrier protein + CO2 in the cytosol. 3-oxoacyl-[acyl-carrier-protein] synthase (n-C16:0) (EC 2.3.1.41), encoded by g.206799.CDS.73 and g.206799.CDS.813.
- 3-Oxohexadecanoyl-[acyl-carrier protein] + H+ + NADPH ⇌ R-3-hydroxypalmitoyl-[acyl-carrier protein] + NADP+ in the cytosol. 3-oxoacyl-[acyl-carrier-protein] reductase (n-C16:0) (EC 1.1.1.100), encoded by g.206799.CDS.1879 or g.206799.CDS.902.
- R-3-hydroxypalmitoyl-[acyl-carrier protein] → H2O + trans-Hexadec-2-enoyl-[acyl-carrier protein] in the cytosol. 3-hydroxyacyl-[acyl-carrier-protein] dehydratase (n-C16:0) (EC 4.2.1.59), encoded by g.206799.CDS.877.
- H+ + NADH + trans-Hexadec-2-enoyl-[acyl-carrier protein] → NAD+ + Palmitoyl-ACP (n-C16:0ACP) in the cytosol. enoyl-[acyl-carrier-protein] reductase (NADH) (n-C16:0) (EC 1.3.1.9), no gene assigned.
- H+ + Malonyl-[acyl-carrier protein] + Palmitoyl-ACP (n-C16:0ACP) → 3-Oxooctadecanoyl-[acyl-carrier protein] + acyl carrier protein + CO2 in the cytosol. 3-oxoacyl-[acyl-carrier-protein] synthase (n-C18:0) (EC 2.3.1.41), encoded by g.206799.CDS.813 and g.206799.CDS.73.
- 3-Oxooctadecanoyl-[acyl-carrier protein] + H+ + NADPH ⇌ (R)-3-Hydroxyoctadecanoyl-[acyl-carrier protein] + NADP+ in the cytosol. 3-oxoacyl-[acyl-carrier-protein] reductase (n-C18:0) (EC 1.1.1.100), encoded by g.206799.CDS.902 or g.206799.CDS.1879.
- (R)-3-Hydroxyoctadecanoyl-[acyl-carrier protein] → H2O + trans-octadec-2-enoyl-[acyl-carrier protein] in the cytosol. 3-hydroxyacyl-[acyl-carrier-protein] dehydratase (n-C18:0) (EC 4.2.1.59), encoded by g.206799.CDS.877.
- H+ + NADH + trans-octadec-2-enoyl-[acyl-carrier protein] → NAD+ + Octadecanoyl-ACP (n-C18:0ACP) in the cytosol. enoyl-[acyl-carrier-protein] reductase (NADH) (n-C18:0) (EC 1.3.1.9), no gene assigned.

Genes: g.206799.CDS.877, g.206799.CDS.1879, g.206799.CDS.902, g.206799.CDS.73, g.206799.CDS.813